Transport, lysosomal in an organism or community that the file does not name
Subsystem of HepG2 (SysBioChalmers/EnzymeConstrained_humanModels), a genome-scale metabolic model of an organism or community that the file does not name. It holds 129 reactions and 24 genes.

- D-glucitol [cytosol] <-> D-glucitol [lysosome]. HMR_4314, encoded by ARCN1 or COPE or COPA or COPB1 or COPG2 or COPG1 or COPB2.
- NADPH [cytosol] -> NADPH [lysosome]. HMR_9016, no gene assigned.
- ADP [cytosol] -> ADP [lysosome]. HMR_9018, no gene assigned.
- glucosylceramide pool [cytosol] <-> glucosylceramide pool [lysosome]. HMR 0769, no gene assigned.
- D-galactosyl-N-acylsphingosine [cytosol] <-> D-galactosyl-N-acylsphingosine [lysosome]. HMR_0791, no gene assigned.
- SM pool [cytosol] <-> SM pool [lysosome]. HMR_0796, no gene assigned.
- sphingosine [cytosol] <-> sphingosine [lysosome]. HMR_0798, no gene assigned.
- globotriaosylceramide [cytosol] <-> globotriaosylceramide [lysosome]. HMR_0802, no gene assigned.
- GM1 [cytosol] <-> GM1 [lysosome]. HMR 0831, no gene assigned.
- psychosine [cytosol] <-> psychosine [lysosome]. HMR 0913, no gene assigned.
- PAPS [cytosol] <-> PAPS [lysosome]. HMR_0929, no gene assigned.
- cholesterol [cytosol] <-> cholesterol [lysosome]. HMR_1917, encoded by HDLBP or NPC1.
- estrone [cytosol] <-> estrone [lysosome]. HMR_2040, no gene assigned.
- 4-hydroxy-17beta-estradiol [cytosol] <-> 4-hydroxy-17beta-estradiol [lysosome]. HMR 2087, no gene assigned.
- 17beta-estradiol-3,4-semiquinone [cytosol] <-> 17beta-estradiol-3,4-semiquinone [lysosome]. HMR 2090, no gene assigned.
- 17beta-estradiol-2,3-semiquinone [cytosol] <-> 17beta-estradiol-2,3-semiquinone [lysosome]. HMR_2101, no gene assigned.
- chitobiose [extracellular] -> chitobiose [lysosome]. HMR_3987, no gene assigned.
- H2O [cytosol] -> H2O [lysosome]. HMR_4887, no gene assigned.
- O2 [cytosol] <-> O2 [lysosome]. HMR_4903, no gene assigned.
- ADP [lysosome] + ATP [cytosol] -> ADP [cytosol] + ATP [lysosome]. HMR_4907, no gene assigned.
- N-acetylglucosamine [lysosome] -> N-acetylglucosamine [cytosol]. HMR_4962, no gene assigned.
- Pi [lysosome] -> Pi [cytosol]. HMR_5047, encoded by SLC25A19.
- arginine [lysosome] -> arginine [cytosol]. HMR_5048, encoded by SLC36A1.
- asparagine [lysosome] -> asparagine [cytosol]. HMR_5049, encoded by SLC36A1.
- aspartate [lysosome] -> aspartate [cytosol]. HMR_5050, encoded by SLC36A1.
- cysteine [lysosome] -> cysteine [cytosol]. HMR_5051, encoded by SLC36A1.
- glutamine [lysosome] -> glutamine [cytosol]. HMR_5052, encoded by SLC36A1.
- glycine [lysosome] -> glycine [cytosol]. HMR_5053, encoded by SLC36A1.
- histidine [lysosome] -> histidine [cytosol]. HMR_5054, encoded by SLC36A1.
- leucine [lysosome] -> leucine [cytosol]. HMR_5055, encoded by SLC36A1.
- lysine [lysosome] -> lysine [cytosol]. HMR_5056, encoded by SLC36A1.
- methionine [lysosome] -> methionine [cytosol]. HMR_5057, encoded by SLC36A1.
- phenylalanine [lysosome] -> phenylalanine [cytosol]. HMR_5058, encoded by SLC36A1.
- proline [lysosome] -> proline [cytosol]. HMR_5059, encoded by SLC36A1.
- serine [lysosome] -> serine [cytosol]. HMR_5060, encoded by SLC36A1.
- tryptophan [lysosome] -> tryptophan [cytosol]. HMR_5061, encoded by SLC36A1.
- tyrosine [lysosome] -> tyrosine [cytosol]. HMR_5062, encoded by OCA2 or SLC36A1.
- valine [lysosome] -> valine [cytosol]. HMR_5063, encoded by SLC36A1.
- alanine [lysosome] -> alanine [cytosol]. HMR_5064, encoded by SLC36A1.
- isoleucine [lysosome] -> isoleucine [cytosol]. HMR_5065, encoded by SLC36A1.
- threonine [lysosome] -> threonine [cytosol]. HMR_5066, encoded by SLC36A1.
- glutamate [lysosome] -> glutamate [cytosol]. HMR_5067, encoded by SLC36A1.
- albumin [extracellular] -> albumin [lysosome]. HMR_5197, no gene assigned.
- antichymotrypsin [extracellular] -> antichymotrypsin [lysosome]. HMR_5199, no gene assigned.
- antitrypsin [extracellular] -> antitrypsin [lysosome]. HMR_5201, no gene assigned.
- apoA1 [extracellular] -> apoA1 [lysosome]. HMR_5204, no gene assigned.
- fibrinogen [extracellular] -> fibrinogen [lysosome]. HMR_5212, no gene assigned.
- haptoglobin [extracellular] -> haptoglobin [lysosome]. HMR_5214, no gene assigned.
- plasminogen [extracellular] -> plasminogen [lysosome]. HMR_5217, no gene assigned.
- prothrombin [extracellular] -> prothrombin [lysosome]. HMR_5218, no gene assigned.
- m00186s [extracellular] -> m00186l [lysosome]. HMR_5220, no gene assigned.
- STAR [cytosol] -> STAR [lysosome]. HMR_5224, no gene assigned.
- GM2A [cytosol] -> GM2A [lysosome]. HMR_5226, no gene assigned.
- apocytochrome-C [cytosol] -> apocytochrome-C [lysosome]. HMR_5228, no gene assigned.
- LPL [cytosol] -> LPL [lysosome]. HMR_5230, no gene assigned.
- H+ [cytosol] + N-acetylneuraminate [cytosol] <-> H+ [lysosome] + N-acetylneuraminate [lysosome]. HMR_7196, encoded by SLC17A5.
- [protein]-L-serine [cytosol] <-> [protein]-L-serine [lysosome]. HMR 7199, no gene assigned.
- heparan sulfate proteoglycan [extracellular] -> heparan sulfate proteoglycan [lysosome]. HMR_7224, no gene assigned.
- D-xylose [lysosome] -> D-xylose [cytosol]. HMR_7252, no gene assigned.
- [protein]-L-asparagine [cytosol] <-> [protein]-L-asparagine [lysosome]. HMR_7283, no gene assigned.
- keratan sulfate I [extracellular] -> keratan sulfate I [lysosome]. HMR_7374, no gene assigned.
- mannose [lysosome] -> mannose [cytosol]. HMR_7430, no gene assigned.
- keratan sulfate II (core 2-linked) [extracellular] -> keratan sulfate II (core 2-linked) [lysosome]. HMR_7454, no gene assigned.
- UDP-N-acetyl-D-galactosamine [cytosol] <-> UDP-N-acetyl-D-galactosamine [lysosome]. HMR_7470, no gene assigned.
- keratan sulfate II (core 4-linked) [extracellular] -> keratan sulfate II (core 4-linked) [lysosome]. HMR_7483, no gene assigned.
- chondroitin sulfate A (GalNAc4S-GlcA) proteoglycan [extracellular] -> chondroitin sulfate A (GalNAc4S-GlcA) proteoglycan [lysosome]. HMR_7500, no gene assigned.
- chondroitin sulfate B - dermatan sulfate (IdoA2S-GalNAc4S) proteoglycan [extracellular] -> chondroitin sulfate B - dermatan sulfate (IdoA2S-GalNAc4S) proteoglycan [lysosome]. HMR_7512, no gene assigned.
- chondroitin sulfate C (GalNAc6S-GlcA) proteoglycan [extracellular] -> chondroitin sulfate C (GalNAc6S-GlcA) proteoglycan [lysosome]. HMR_7524, no gene assigned.
- chondroitin sulfate D (GlcNAc6S-GlcA2S) proteoglycan [extracellular] -> chondroitin sulfate D (GlcNAc6S-GlcA2S) proteoglycan [lysosome]. HMR_7540, no gene assigned.
- chondroitin sulfate E (GalNAc4,6diS-GlcA) proteoglycan [extracellular] -> chondroitin sulfate E (GalNAc4,6diS-GlcA) proteoglycan [lysosome]. HMR_7556, no gene assigned.
- hyaluronate [extracellular] -> hyaluronate [lysosome]. HMR_7570, no gene assigned.
- PA6 [extracellular] -> PA6 [lysosome]. HMR_7581, no gene assigned.
- n2m2nmasn [extracellular] -> n2m2nmasn [lysosome]. HMR_7584, no gene assigned.
- adenine [cytosol] <-> adenine [lysosome]. HMR_7710, encoded by SLC29A3.
- AMP [cytosol] <-> AMP [lysosome]. HMR 7711, no gene assigned.
- adenosine [cytosol] <-> adenosine [lysosome]. HMR_7714, encoded by SLC29A3.
- UMP [cytosol] <-> UMP [lysosome]. HMR 7715, no gene assigned.
- uridine [cytosol] <-> uridine [lysosome]. HMR_7718, encoded by SLC29A3.
- CMP [cytosol] <-> CMP [lysosome]. HMR 7720, no gene assigned.
- cytidine [cytosol] <-> cytidine [lysosome]. HMR_7722, encoded by SLC29A3.
- dTMP [cytosol] <-> dTMP [lysosome]. HMR 7724, no gene assigned.
- thymidine [cytosol] <-> thymidine [lysosome]. HMR_7726, encoded by SLC29A3.
- GMP [cytosol] <-> GMP [lysosome]. HMR 7727, no gene assigned.
- guanosine [cytosol] <-> guanosine [lysosome]. HMR_7729, encoded by SLC29A3.
- CoA [cytosol] <-> CoA [lysosome]. HMR_7730, no gene assigned.
- dephospho-CoA [cytosol] <-> dephospho-CoA [lysosome]. HMR_7732, no gene assigned.
- H2O2 [cytosol] <-> H2O2 [lysosome]. HMR_7762, no gene assigned.
- sulfate [cytosol] <-> sulfate [lysosome]. HMR_7770, no gene assigned.
- ATP [cytosol] + 4 H+ [cytosol] + H2O [cytosol] -> ADP [cytosol] + 4 H+ [lysosome] + Pi [cytosol]. HMR_7799, encoded by ATP6V0A1 or ATP6V1H or ATP6AP1 or ATP6V0A4 or TCIRG1 or ATP6V0B or ATP6V0D2 or ATP6V0D1 or ATP6V0A2 or ATP6V0C.
- de-Fuc form of PA6 [extracellular] -> de-Fuc form of PA6 [lysosome]. HMR_7907, no gene assigned.
- 10-formyl-THF-glu(5) [cytosol] -> 10-formyl-THF-glu(5) [lysosome]. HMR_7915, no gene assigned.
- 10-formyl-THF-glu(6) [cytosol] -> 10-formyl-THF-glu(6) [lysosome]. HMR_7918, no gene assigned.
- 10-formyl-THF-glu(7) [cytosol] -> 10-formyl-THF-glu(7) [lysosome]. HMR_7924, no gene assigned.
- 10-formyl-THF [cytosol] <-> 10-formyl-THF [lysosome]. HMR_7927, no gene assigned.
- pentaglutamyl-folate(DHF) [cytosol] -> pentaglutamyl-folate(DHF) [lysosome]. HMR_8118, no gene assigned.
- pentaglutamyl-folate(THF) [cytosol] -> pentaglutamyl-folate(THF) [lysosome]. HMR_8119, no gene assigned.
- hexaglutamyl-folate(DHF) [cytosol] -> hexaglutamyl-folate(DHF) [lysosome]. HMR_8121, no gene assigned.
- hexaglutamyl-folate(THF) [cytosol] -> hexaglutamyl-folate(THF) [lysosome]. HMR_8123, no gene assigned.
- heptaglutamyl-folate(DHF) [cytosol] -> heptaglutamyl-folate(DHF) [lysosome]. HMR_8125, no gene assigned.
- heptaglutamyl-folate(THF) [cytosol] -> heptaglutamyl-folate(THF) [lysosome]. HMR_8127, no gene assigned.
- dihydrofolate [cytosol] <-> dihydrofolate [lysosome]. HMR_8131, no gene assigned.
- THF [cytosol] <-> THF [lysosome]. HMR_8134, no gene assigned.
- beta-GalNAc-globoside [cytosol] <-> beta-GalNAc-globoside [lysosome]. HMR_8196, no gene assigned.
- alpha-GalNAc-globoside [cytosol] <-> alpha-GalNAc-globoside [lysosome]. HMR_8200, no gene assigned.
- LacCer pool [cytosol] <-> LacCer pool [lysosome]. HMR_8202, no gene assigned.
- globoside [cytosol] <-> globoside [lysosome]. HMR_8203, no gene assigned.
- sulfatide galactocerebroside [cytosol] <-> sulfatide galactocerebroside [lysosome]. HMR_8208, no gene assigned.
- digalactosylceramide [cytosol] <-> digalactosylceramide [lysosome]. HMR_8216, no gene assigned.
- phosphocholine [cytosol] <-> phosphocholine [lysosome]. HMR_8244, no gene assigned.
- 4-aminobutyrate [cytosol] + H+ [cytosol] <-> 4-aminobutyrate [lysosome] + H+ [lysosome]. HMR_8355, encoded by SLC36A1.
- N-acetylgalactosamine [lysosome] -> N-acetylgalactosamine [cytosol]. HMR_8370, no gene assigned.
- dCMP [cytosol] <-> dCMP [lysosome]. HMR_8490, no gene assigned.
- dAMP [cytosol] <-> dAMP [lysosome]. HMR_8491, no gene assigned.
- dGMP [cytosol] <-> dGMP [lysosome]. HMR_8492, no gene assigned.
- formaldehyde [cytosol] <-> formaldehyde [lysosome]. HMR_8531, no gene assigned.
- maltose [cytosol] <-> maltose [lysosome]. HMR 8588, no gene assigned.
- maltotriose [cytosol] <-> maltotriose [lysosome]. HMR 8590, no gene assigned.
- D-alanine [cytosol] + H+ [cytosol] <-> D-alanine [lysosome] + H+ [lysosome]. HMR_8688, encoded by SLC36A1.
- methanol [cytosol] <-> methanol [lysosome]. HMR_8753, no gene assigned.
- lactose [cytosol] <-> lactose [lysosome]. HMR_8763, no gene assigned.
- galactose [lysosome] -> galactose [cytosol]. HMR_8765, no gene assigned.
- UDP [cytosol] <-> UDP [lysosome]. HMR_8858, no gene assigned.
- 6-deoxy-L-galactose [lysosome] -> 6-deoxy-L-galactose [cytosol]. HMR_8875, no gene assigned.
- glucose [lysosome] -> glucose [cytosol]. HMR_8885, no gene assigned.
- glucuronate [cytosol] + H+ [cytosol] <-> glucuronate [lysosome] + H+ [lysosome]. HMR_8887, encoded by SLC17A5.
- H+ [cytosol] + L-iduronic acid [cytosol] <-> H+ [lysosome] + L-iduronic acid [lysosome]. HMR_8908, encoded by SLC17A5.
- D-proline [cytosol] + H+ [cytosol] <-> D-proline [lysosome] + H+ [lysosome]. HMR_8928, encoded by SLC36A1.
- fatty acid-LD-TG1 pool [lysosome] -> fatty acid-LD-TG1 pool [cytosol]. HMR_9672, no gene assigned.
- fatty acid-LD-PC pool [lysosome] -> fatty acid-LD-PC pool [cytosol]. HMR_9723, no gene assigned.